Reactions with no subsystem in Geobacter sulfurreducens PCA (part 2 of 3)
Subsystem of Geobacter sulfurreducens PCA SEED model (ModelSEED/ProjectNotebooks), a genome-scale metabolic model of Geobacter sulfurreducens PCA. It holds 438 reactions and 310 genes.

135. 6-methyl-octanoyl-ACP:malonyl-[acyl-carrier-protein] C-acyltransferase (decarboxylating), EC 2.3.1.0
   H+ + Malonyl-acyl-carrierprotein- + 6-methyl-octanoyl-ACP => CO2 + ACP + 8-methyl-3-oxo-decanoyl-ACP  (cytosol)
   Genes: (peg.1590 and peg.1594) or (peg.1590 and peg.456 and peg.457) or (peg.1594 and peg.288) or (peg.288 and peg.456 and peg.457)

136. 8-methyl-3-oxo-decanoyl-ACP:NADP+ oxidoreductase, EC 1.1.1.0
   NADPH + H+ + 8-methyl-3-oxo-decanoyl-ACP <=> NADP + 8-methyl-3-hydroxy-decanoyl-ACP  (cytosol)
   Genes: (peg.1592) or (peg.458) or (peg.797)

137. 8-methyl-3-hydroxy-decanoyl-ACP hydro-lyase, EC 4.2.1.0
   8-methyl-3-hydroxy-decanoyl-ACP <=> H2O + 8-methyl-trans-dec-2-enoyl-ACP  (cytosol)
   Genes: (peg.2252) or (peg.455)

138. 8-methyl-trans-dec-2-enoyl-ACP:NAD+ oxidoreductase (A-specific), EC 1.3.1.0
   NADH + H+ + 8-methyl-trans-dec-2-enoyl-ACP => NAD + 8-methyl-decanoyl-ACP  (cytosol)
   Genes: peg.1000

139. 8-methyl-decanoyl-ACP:malonyl-[acyl-carrier-protein] C-acyltransferase (decarboxylating), EC 2.3.1.0
   H+ + Malonyl-acyl-carrierprotein- + 8-methyl-decanoyl-ACP => CO2 + ACP + 10-methyl-3-oxo-dodecanoyl-ACP  (cytosol)
   Genes: (peg.1590 and peg.1594) or (peg.1590 and peg.456 and peg.457) or (peg.1594 and peg.288) or (peg.288 and peg.456 and peg.457)

140. 10-methyl-3-oxo-dodecanoyl-ACP:NADP+ oxidoreductase, EC 1.1.1.0
   NADPH + H+ + 10-methyl-3-oxo-dodecanoyl-ACP <=> NADP + 10-methyl-3-hydroxy-dodecanoyl-ACP  (cytosol)
   Genes: (peg.1592) or (peg.458) or (peg.797)

141. 10-methyl-3-hydroxy-dodecanoyl-ACP hydro-lyase, EC 4.2.1.0
   10-methyl-3-hydroxy-dodecanoyl-ACP <=> H2O + 10-methyl-trans-dodec-2-enoyl-ACP  (cytosol)
   Genes: (peg.2252) or (peg.455)

142. 10-methyl-trans-dodec-2-enoyl-ACP:NAD+ oxidoreductase (A-specific), EC 1.3.1.0
   NADH + H+ + 10-methyl-trans-dodec-2-enoyl-ACP => NAD + 10-methyl-dodecanoyl-ACP  (cytosol)
   Genes: peg.1000

143. 10-methyl-dodecanoyl-ACP:malonyl-[acyl-carrier-protein] C-acyltransferase (decarboxylating), EC 2.3.1.0
   H+ + Malonyl-acyl-carrierprotein- + 10-methyl-dodecanoyl-ACP => CO2 + ACP + 12-methyl-3-oxo-tetra-decanoyl-ACP  (cytosol)
   Genes: (peg.1590 and peg.1594) or (peg.1590 and peg.456 and peg.457) or (peg.1594 and peg.288) or (peg.288 and peg.456 and peg.457)

144. 12-methyl-3-oxo-tetra-decanoyl-ACP:NADP+ oxidoreductase, EC 1.1.1.0
   NADPH + H+ + 12-methyl-3-oxo-tetra-decanoyl-ACP <=> NADP + 12-methyl-3-hydroxy-tetra-decanoyl-ACP  (cytosol)
   Genes: (peg.1592) or (peg.458) or (peg.797)

145. 12-methyl-3-hydroxy-tetra-decanoyl-ACP hydro-lyase, EC 4.2.1.0
   12-methyl-3-hydroxy-tetra-decanoyl-ACP <=> H2O + 12-methyl-trans-tetra-dec-2-enoyl-ACP  (cytosol)
   Genes: (peg.2252) or (peg.455)

146. 12-methyl-trans-tetra-dec-2-enoyl-ACP:NAD+ oxidoreductase (A-specific), EC 1.3.1.0
   NADH + H+ + 12-methyl-trans-tetra-dec-2-enoyl-ACP => NAD + 12-methyl-tetra-decanoyl-ACP  (cytosol)
   Genes: peg.1000

147. 12-methyl-tetra-decanoyl-ACP:malonyl-[acyl-carrier-protein] C-acyltransferase (decarboxylating), EC 2.3.1.0
   H+ + Malonyl-acyl-carrierprotein- + 12-methyl-tetra-decanoyl-ACP => CO2 + ACP + 14-methyl-3-oxo-hexa-decanoyl-ACP  (cytosol)
   Genes: (peg.1590 and peg.1594) or (peg.1590 and peg.456 and peg.457) or (peg.1594 and peg.288) or (peg.288 and peg.456 and peg.457)

148. 14-methyl-3-oxo-hexa-decanoyl-ACP:NADP+ oxidoreductase, EC 1.1.1.0
   NADPH + H+ + 14-methyl-3-oxo-hexa-decanoyl-ACP <=> NADP + 14-methyl-3-hydroxy-hexa-decanoyl-ACP  (cytosol)
   Genes: (peg.1592) or (peg.458) or (peg.797)

149. 14-methyl-3-hydroxy-hexa-decanoyl-ACP hydro-lyase, EC 4.2.1.0
   14-methyl-3-hydroxy-hexa-decanoyl-ACP <=> H2O + 14-methyl-trans-hexa-dec-2-enoyl-ACP  (cytosol)
   Genes: (peg.2252) or (peg.455)

150. 14-methyl-trans-hexa-dec-2-enoyl-ACP:NAD+ oxidoreductase (A-specific), EC 1.3.1.0
   NADH + H+ + 14-methyl-trans-hexa-dec-2-enoyl-ACP => NAD + 14-methyl-hexa-decanoyl-ACP  (cytosol)
   Genes: peg.1000

151. 4-methyl-3-oxo-pentanoyl-ACP:NADP+ oxidoreductase, EC 1.1.1.0
   NADPH + H+ + 4-methyl-3-oxo-pentanoyl-ACP <=> NADP + 4-methyl-3-hydroxy-pentanoyl-ACP  (cytosol)
   Genes: (peg.1592) or (peg.458) or (peg.797)

152. 4-methyl-3-hydroxy-pentanoyl-ACP hydro-lyase, EC 4.2.1.0
   4-methyl-3-hydroxy-pentanoyl-ACP <=> H2O + 4-methyl-trans-pent-2-enoyl-ACP  (cytosol)
   Genes: (peg.2252) or (peg.455)

153. 4-methyl-trans-pent-2-enoyl-ACP:NAD+ oxidoreductase (A-specific), EC 1.3.1.0
   NADH + H+ + 4-methyl-trans-pent-2-enoyl-ACP => NAD + 4-methyl-pentanoyl-ACP  (cytosol)
   Genes: peg.1000

154. 4-methyl-pentanoyl-ACP:malonyl-[acyl-carrier-protein] C-acyltransferase (decarboxylating), EC 2.3.1.0
   H+ + Malonyl-acyl-carrierprotein- + 4-methyl-pentanoyl-ACP => CO2 + ACP + 6-methyl-3-oxo-heptanoyl-ACP  (cytosol)
   Genes: (peg.1590 and peg.1594) or (peg.1590 and peg.456 and peg.457) or (peg.1594 and peg.288) or (peg.288 and peg.456 and peg.457)

155. 6-methyl-3-oxo-heptanoyl-ACP:NADP+ oxidoreductase, EC 1.1.1.0
   NADPH + H+ + 6-methyl-3-oxo-heptanoyl-ACP <=> NADP + 6-methyl-3-hydroxy-heptanoyl-ACP  (cytosol)
   Genes: (peg.1592) or (peg.458) or (peg.797)

156. 6-methyl-3-hydroxy-heptanoyl-ACP hydro-lyase, EC 4.2.1.0
   6-methyl-3-hydroxy-heptanoyl-ACP <=> H2O + 6-methyl-trans-hept-2-enoyl-ACP  (cytosol)
   Genes: (peg.2252) or (peg.455)

157. 6-methyl-trans-hept-2-enoyl-ACP:NAD+ oxidoreductase (A-specific), EC 1.3.1.0
   NADH + H+ + 6-methyl-trans-hept-2-enoyl-ACP => NAD + 6-methyl-heptanoyl-ACP  (cytosol)
   Genes: peg.1000

158. 6-methyl-heptanoyl-ACP:malonyl-[acyl-carrier-protein] C-acyltransferase (decarboxylating), EC 2.3.1.0
   H+ + Malonyl-acyl-carrierprotein- + 6-methyl-heptanoyl-ACP => CO2 + ACP + 8-methyl-3-oxo-nonanoyl-ACP  (cytosol)
   Genes: (peg.1590 and peg.1594) or (peg.1590 and peg.456 and peg.457) or (peg.1594 and peg.288) or (peg.288 and peg.456 and peg.457)

159. 8-methyl-3-oxo-nonanoyl-ACP:NADP+ oxidoreductase, EC 1.1.1.0
   NADPH + H+ + 8-methyl-3-oxo-nonanoyl-ACP <=> NADP + 8-methyl-3-hydroxy-nonanoyl-ACP  (cytosol)
   Genes: (peg.1592) or (peg.458) or (peg.797)

160. 8-methyl-3-hydroxy-nonanoyl-ACP hydro-lyase, EC 4.2.1.0
   8-methyl-3-hydroxy-nonanoyl-ACP <=> H2O + 8-methyl-trans-non-2-enoyl-ACP  (cytosol)
   Genes: (peg.2252) or (peg.455)

161. 8-methyl-trans-non-2-enoyl-ACP:NAD+ oxidoreductase (A-specific), EC 1.3.1.0
   NADH + H+ + 8-methyl-trans-non-2-enoyl-ACP => NAD + 8-methyl-nonanoyl-ACP  (cytosol)
   Genes: peg.1000

162. 8-methyl-nonanoyl-ACP:malonyl-[acyl-carrier-protein] C-acyltransferase (decarboxylating), EC 2.3.1.0
   H+ + Malonyl-acyl-carrierprotein- + 8-methyl-nonanoyl-ACP => CO2 + ACP + 10-methyl-3-oxo-undecanoyl-ACP  (cytosol)
   Genes: (peg.1590 and peg.1594) or (peg.1590 and peg.456 and peg.457) or (peg.1594 and peg.288) or (peg.288 and peg.456 and peg.457)

163. 10-methyl-3-oxo-undecanoyl-ACP:NADP+ oxidoreductase, EC 1.1.1.0
   NADPH + H+ + 10-methyl-3-oxo-undecanoyl-ACP <=> NADP + 10-methyl-3-hydroxy-undecanoyl-ACP  (cytosol)
   Genes: (peg.1592) or (peg.458) or (peg.797)

164. 10-methyl-3-hydroxy-undecanoyl-ACP hydro-lyase, EC 4.2.1.0
   10-methyl-3-hydroxy-undecanoyl-ACP <=> H2O + 10-methyl-trans-undec-2-enoyl-ACP  (cytosol)
   Genes: (peg.2252) or (peg.455)

165. 10-methyl-trans-undec-2-enoyl-ACP:NAD+ oxidoreductase (A-specific), EC 1.3.1.0
   NADH + H+ + 10-methyl-trans-undec-2-enoyl-ACP => NAD + 10-methyl-undecanoyl-ACP  (cytosol)
   Genes: peg.1000

166. 10-methyl-undecanoyl-ACP:malonyl-[acyl-carrier-protein] C-acyltransferase (decarboxylating), EC 2.3.1.0
   H+ + Malonyl-acyl-carrierprotein- + 10-methyl-undecanoyl-ACP => CO2 + ACP + 12-methyl-3-oxo-tridecanoyl-ACP  (cytosol)
   Genes: (peg.1590 and peg.1594) or (peg.1590 and peg.456 and peg.457) or (peg.1594 and peg.288) or (peg.288 and peg.456 and peg.457)

167. 12-methyl-3-oxo-tridecanoyl-ACP:NADP+ oxidoreductase, EC 1.1.1.0
   NADPH + H+ + 12-methyl-3-oxo-tridecanoyl-ACP <=> NADP + 12-methyl-3-hydroxy-tridecanoyl-ACP  (cytosol)
   Genes: (peg.1592) or (peg.458) or (peg.797)

168. 12-methyl-3-hydroxy-tridecanoyl-ACP hydro-lyase, EC 4.2.1.0
   12-methyl-3-hydroxy-tridecanoyl-ACP <=> H2O + 12-methyl-trans-tridec-2-enoyl-ACP  (cytosol)
   Genes: (peg.2252) or (peg.455)

169. 12-methyl-trans-tridec-2-enoyl-ACP:NAD+ oxidoreductase (A-specific), EC 1.3.1.0
   NADH + H+ + 12-methyl-trans-tridec-2-enoyl-ACP => NAD + 12-methyl-tridecanoyl-ACP  (cytosol)
   Genes: peg.1000

170. 12-methyl-tridecanoyl-ACP:malonyl-[acyl-carrier-protein] C-acyltransferase (decarboxylating), EC 2.3.1.0
   H+ + Malonyl-acyl-carrierprotein- + 12-methyl-tridecanoyl-ACP => CO2 + ACP + 14-methyl-3-oxo-pentadecanoyl-ACP  (cytosol)
   Genes: (peg.1590 and peg.1594) or (peg.1590 and peg.456 and peg.457) or (peg.1594 and peg.288) or (peg.288 and peg.456 and peg.457)

171. 14-methyl-3-oxo-pentadecanoyl-ACP:NADP+ oxidoreductase, EC 1.1.1.0
   NADPH + H+ + 14-methyl-3-oxo-pentadecanoyl-ACP <=> NADP + 14-methyl-3-hydroxy-pentadecanoyl-ACP  (cytosol)
   Genes: (peg.1592) or (peg.458) or (peg.797)

172. 14-methyl-3-hydroxy-pentadecanoyl-ACP hydro-lyase, EC 4.2.1.0
   14-methyl-3-hydroxy-pentadecanoyl-ACP <=> H2O + 14-methyl-trans-pentadec-2-enoyl-ACP  (cytosol)
   Genes: (peg.2252) or (peg.455)

173. 14-methyl-trans-pentadec-2-enoyl-ACP:NAD+ oxidoreductase (A-specific), EC 1.3.1.0
   NADH + H+ + 14-methyl-trans-pentadec-2-enoyl-ACP => NAD + 14-methyl-pentadecanoyl-ACP  (cytosol)
   Genes: peg.1000

174. 1-tetradec-7-enoyl-sn-glycerol 3-phosphate O-acyltransferase (n-C14:1), EC 2.3.1.51
   Tetradecenoyl-ACP + 1-tetradec-7-enoyl-sn-glycerol 3-phosphate => ACP + 1,2-ditetradec-7-enoyl-sn-glycerol 3-phosphate  (cytosol)
   Genes: (peg.2059) or (peg.3095)

175. CDP-diacylglycerol synthetase (n-C14:1), EC 2.7.7.41
   CTP + 1,2-ditetradec-7-enoyl-sn-glycerol 3-phosphate <=> PPi + CDP-1,2-ditetradec-7-enoylglycerol  (cytosol)
   Genes: peg.1903

176. Phosphatidylserine syntase (n-C14:1), EC 2.7.8.8
   L-Serine + CDP-1,2-ditetradec-7-enoylglycerol => CMP + H+ + phosphatidylserine ditetradec-7-enoyl  (cytosol)
   Genes: peg.1894

177. Phosphatidylserine decarboxylase (n-C14:1), EC 4.1.1.65
   2 H+ + phosphatidylserine ditetradec-7-enoyl <=> CO2 + phosphatidylethanolamine ditetradec-7-enoyl  (cytosol)
   Genes: peg.1895

178. Phosphatidylglycerol synthase (n-C14:1), EC 2.7.8.5
   Glycerol-3-phosphate + CDP-1,2-ditetradec-7-enoylglycerol <=> CMP + Phosphatidylglycerophosphate ditetradec-7-enoyl  (cytosol)
   Genes: peg.1813

179. phosphatidylglycerol phosphate phosphatase (n-C14:1), EC 3.1.3.27
   H2O + Phosphatidylglycerophosphate ditetradec-7-enoyl => Phosphate + H+ + Phosphatidylglycerol ditetradec-7-enoyl  (cytosol)
   Genes: peg.142

180. diacylglycerol kinase (n-C14:1), EC 2.7.1.107
   ATP + 1,2-Diacyl-sn-glycerol ditetradec-7-enoyl <=> ADP + 1,2-ditetradec-7-enoyl-sn-glycerol 3-phosphate  (cytosol)
   Genes: peg.2270

181. glycerol-3-phosphate acyltransferase (C12:0), EC 2.3.1.15
   Glycerol-3-phosphate + Dodecanoyl-ACP => ACP + 1-dodecanoyl-sn-glycerol 3-phosphate  (cytosol)
   Genes: peg.1589 and peg.503

182. 1-tetradecanoyl-sn-glycerol 3-phosphate O-acyltransferase (n-C12:0), EC 2.3.1.51
   Dodecanoyl-ACP + 1-dodecanoyl-sn-glycerol 3-phosphate => ACP + 1,2-didodecanoyl-sn-glycerol 3-phosphate  (cytosol)
   Genes: (peg.2059) or (peg.3095)

183. CDP-diacylglycerol synthetase (n-C12:0), EC 2.7.7.41
   CTP + 1,2-didodecanoyl-sn-glycerol 3-phosphate <=> PPi + CDP-1,2-didodecanoylglycerol  (cytosol)
   Genes: peg.1903

184. Phosphatidylglycerol synthase (n-C12:0), EC 2.7.8.5
   Glycerol-3-phosphate + CDP-1,2-didodecanoylglycerol <=> CMP + Phosphatidylglycerophosphate didodecanoyl  (cytosol)
   Genes: peg.1813

185. phosphatidylglycerol phosphate phosphatase (n-C14:0), EC 3.1.3.27
   H2O + Phosphatidylglycerophosphate didodecanoyl => Phosphate + H+ + Phosphatidylglycerol didodecanoyl  (cytosol)
   Genes: peg.142

186. Phosphatidylserine syntase (n-C12:0), EC 2.7.8.8
   L-Serine + CDP-1,2-didodecanoylglycerol => CMP + H+ + phosphatidylserine didodecanoyl  (cytosol)
   Genes: peg.1894

187. Phosphatidylserine decarboxylase (n-C12:0), EC 4.1.1.65
   2 H+ + phosphatidylserine didodecanoyl <=> CO2 + phosphatidylethanolamine didodecanoyl  (cytosol)
   Genes: peg.1895

188. diacylglycerol kinase (n-C12:0), EC 2.7.1.107
   ATP + 1,2-Diacyl-sn-glycerol didodecanoyl <=> ADP + 1,2-didodecanoyl-sn-glycerol 3-phosphate  (cytosol)
   Genes: peg.2270

189. Gly-Try aminopeptidase, EC 3.4.11.2
   H2O + Gly-Tyr <=> Glycine + L-Tyrosine  (cytosol)
   Genes: (peg.2008) or (peg.2816) or (peg.302) or (peg.330)

190. Gly-Phe aminopeptidase, EC 3.4.11.2
   H2O + Gly-Phe <=> Glycine + L-Phenylalanine  (cytosol)
   Genes: (peg.2008) or (peg.2816) or (peg.302) or (peg.330)

191. aminopeptidase, EC 3.4.11.2
   H2O + gly-asp-L <=> Glycine + L-Aspartate  (cytosol)
   Genes: (peg.2008) or (peg.2816) or (peg.302) or (peg.330)

192. Gly-Leu aminopeptidase, EC 3.4.11.2
   H2O + Gly-Leu <=> Glycine + L-Leucine  (cytosol)
   Genes: (peg.2008) or (peg.2816) or (peg.302) or (peg.330)

193. Protein synthesis (B. subtilis)
   0.4928 L-Glutamate + 0.7723 Glycine + 0.5051 L-Alanine + 0.6114 L-Lysine + 0.2801 L-Aspartate + 0.3653 L-Arginine + 0.4928 L-Glutamine + 0.4091 L-Serine + 0.2145 L-Methionine + 0.1028 L-Tryptophan + 0.3329 L-Phenylalanine + 0.2097 L-Tyrosine + 0.1073 L-Cysteine + 0.6555 L-Leucine + 0.1546 L-Histidine + 0.3041 L-Proline + 0.2801 L-Asparagine + 0.5807 L-Valine + 0.3526 L-Threonine + 0.5107 L-Isoleucine <=> Protein  (cytosol)
   Genes: (peg.1130 and peg.1147 and peg.1210 and peg.130 and peg.1449 and peg.1452 and peg.148 and peg.1504 and peg.1506 and peg.1507 and peg.1508 and peg.1509 and peg.1581 and peg.1588 and peg.1648 and peg.1798 and peg.1800 and peg.1821 and peg.1908 and peg.2032 and peg.2193 and peg.2196 and peg.2219 and peg.2221 and peg.2258 and peg.2811 and peg.2813 and peg.2814 and peg.2815 and peg.2819 and peg.2820 and peg.2821 and peg.2822 and peg.2823 and peg.2824 and peg.2825 and peg.2826 and peg.2827 and peg.2828 and peg.2829 and peg.2830 and peg.2831 and peg.2832 and peg.2833 and peg.2834 and peg.2835 and peg.2836 and peg.2837 and peg.2838 and peg.2839 and peg.2842 and peg.2844 and peg.2845 and peg.2846 and peg.2850 and peg.2855 and peg.2856 and peg.3072 and peg.3086 and peg.3115 and peg.3214 and peg.3215 and peg.3343 and peg.3358 and peg.3359 and peg.3361 and peg.3448 and peg.3449 and peg.3450 and peg.37 and peg.574 and peg.575 and peg.638 and peg.643 and peg.660 and peg.661 and peg.663) or (peg.1130 and peg.1147 and peg.1210 and peg.130 and peg.1449 and peg.1452 and peg.148 and peg.1504 and peg.1506 and peg.1507 and peg.1508 and peg.1509 and peg.1581 and peg.1588 and peg.1648 and peg.1798 and peg.1800 and peg.1821 and peg.1908 and peg.2032 and peg.2193 and peg.2196 and peg.2219 and peg.2221 and peg.2258 and peg.2811 and peg.2813 and peg.2814 and peg.2815 and peg.2819 and peg.2820 and peg.2821 and peg.2822 and peg.2823 and peg.2824 and peg.2825 and peg.2826 and peg.2827 and peg.2828 and peg.2829 and peg.2830 and peg.2831 and peg.2832 and peg.2833 and peg.2834 and peg.2835 and peg.2836 and peg.2837 and peg.2838 and peg.2839 and peg.2842 and peg.2844 and peg.2845 and peg.2846 and peg.2850 and peg.2855 and peg.2856 and peg.3086 and peg.3115 and peg.3214 and peg.3215 and peg.3343 and peg.3358 and peg.3359 and peg.3361 and peg.3448 and peg.3449 and peg.3450 and peg.37 and peg.574 and peg.575 and peg.638 and peg.643 and peg.660 and peg.661 and peg.663 and peg.898)

194. aminopeptidase, EC 3.4.11.2
   H2O + Gly-Met <=> Glycine + L-Methionine  (cytosol)
   Genes: (peg.2008) or (peg.2816) or (peg.302) or (peg.330)

195. Gly-Cys aminopeptidase, EC 3.4.11.2
   H2O + Gly-Cys <=> Glycine + L-Cysteine  (cytosol)
   Genes: (peg.2008) or (peg.2816) or (peg.302) or (peg.330)

196. aminopeptidase
   H2O + gly-glu-L <=> L-Glutamate + Glycine  (cytosol)
   Genes: (peg.2008) or (peg.2816) or (peg.302) or (peg.330)

197. L-Phenylalanine:2-oxoglutarate aminotransferase, EC 2.6.1.1
   2-Oxoglutarate + L-Phenylalanine <=> L-Glutamate + Phenylpyruvate  (cytosol)
   Genes: peg.3078

198. aminopeptidase
   H2O + ala-L-glu-L <=> L-Glutamate + L-Alanine  (cytosol)
   Genes: (peg.2008) or (peg.2816) or (peg.302) or (peg.330)

199. L-Glutamate 1-carboxy-lyase, EC 4.1.1.15
   L-Glutamate + H+ => CO2 + GABA  (cytosol)
   Genes: peg.1696

200. L-Tyrosine:2-oxoglutarate aminotransferase, EC 2.6.1.1
   2-Oxoglutarate + L-Tyrosine <=> L-Glutamate + p-hydroxyphenylpyruvate  (cytosol)
   Genes: peg.3078

201. 10-Formyltetrahydrofolate:L-glutamate ligase (ADP-forming), EC 6.3.2.12
   ATP + L-Glutamate + 10-Formyltetrahydrofolate => ADP + Phosphate + H+ + 10-Formyl-THF-L-glutamate  (cytosol)
   Genes: peg.2353

202. L-Aspartate:2-oxoglutarate aminotransferase, EC 2.6.1.1
   2-Oxoglutarate + L-Aspartate <=> L-Glutamate + Oxaloacetate  (cytosol)
   Genes: GAP FILLING

203. Acetyl-L,L-diaminopimelate aminotransferase, EC 2.6.1.-
   2-Oxoglutarate + N-acetyl-LL-2,6-diaminopimelate <=> L-Glutamate + L-2-Acetamido-6-oxopimelate  (cytosol)
   Genes: GAP FILLING

204. Acetyl-CoA:L-2,3,4,5-tetrahydrodipicolinate N2-acetyltransferase, EC 2.3.1.89
   H2O + Acetyl-CoA + tetrahydrodipicolinate <=> CoA + L-2-Acetamido-6-oxopimelate  (cytosol)
   Genes: GAP FILLING

205. aminopeptidase
   H2O + H+ + met-L-ala-L <=> L-Alanine + L-Methionine  (cytosol)
   Genes: (peg.2008) or (peg.2816) or (peg.302) or (peg.330)

206. aminopeptidase, EC 3.4.11.2
   H2O + ala-L-Thr-L <=> L-Alanine + L-Threonine  (cytosol)
   Genes: (peg.2008) or (peg.2816) or (peg.302) or (peg.330)

207. aminopeptidase, EC 3.4.11.2
   H2O + Ala-Leu <=> L-Alanine + L-Leucine  (cytosol)
   Genes: (peg.2008) or (peg.2816) or (peg.302) or (peg.330)

208. aminopeptidase, EC 3.4.11.2
   H2O + Ala-His <=> L-Alanine + L-Histidine  (cytosol)
   Genes: (peg.2008) or (peg.2816) or (peg.302) or (peg.330)

209. aminopeptidase, EC 3.4.11.2
   H2O + Ala-Gln <=> L-Alanine + L-Glutamine  (cytosol)
   Genes: (peg.2008) or (peg.2816) or (peg.302) or (peg.330)

210. aminopeptidase, EC 3.4.13.18
   H2O + L-alanylglycine <=> Glycine + L-Alanine  (cytosol)
   Genes: (peg.2008) or (peg.2816) or (peg.302) or (peg.330)

211. membrane alanyl aminopeptidase, EC 3.4.11.2
   H2O + Cys-Gly <=> Glycine + L-Cysteine  (cytosol)
   Genes: (peg.2008) or (peg.2816) or (peg.302) or (peg.330)

212. aminopeptidase, EC 3.4.13.18
   H2O + Gly-Gln <=> Glycine + L-Glutamine  (cytosol)
   Genes: (peg.2008) or (peg.2816) or (peg.302) or (peg.330)

213. aminopeptidase, EC 3.4.11.2
   H2O + gly-asn-L <=> Glycine + L-Asparagine  (cytosol)
   Genes: (peg.2008) or (peg.2816) or (peg.302) or (peg.330)

214. Carbon-dioxide:L-glutamine amido-ligase (ADP-forming,, EC 6.3.5.5
   H2O + 2 ATP + L-Glutamine + H2CO3 => 2 ADP + Phosphate + L-Glutamate + H+ + Carbamoylphosphate  (cytosol)
   Genes: peg.1264 and peg.1267

215. Carbamoyl-phosphate:L-aspartate carbamoyltransferase, EC 2.1.3.2
   L-Aspartate + Carbamoylphosphate => Phosphate + 2 H+ + N-Carbamoyl-L-aspartate  (cytosol)
   Genes: peg.1262

216. (S)-Dihydroorotate amidohydrolase, EC 3.5.2.3
   H2O + S-Dihydroorotate <=> H+ + N-Carbamoyl-L-aspartate  (cytosol)
   Genes: peg.1263

217. rxn05144
   L-Glutamine + Glyceraldehyde3-phosphate + D-Ribulose5-phosphate => 3 H2O + Phosphate + Pyridoxal phosphate + L-Glutamate + 2 H+  (cytosol)
   Genes: GAP FILLING

218. L-Cysteine L-homocysteine-lyase (deaminating), EC 4.4.1.1
   H2O + L-Cysteine => NH3 + Pyruvate + H2S  (cytosol)
   Genes: peg.937

219. (S)-Lactate:NAD+ oxidoreductase, EC 1.1.1.27
   NAD + L-Lactate <=> NADH + Pyruvate + H+  (cytosol)
   Genes: GAP FILLING

220. thiazole phosphate synthesis
   ATP + L-Tyrosine + L-Cysteine + 1-deoxy-D-xylulose5-phosphate => H2O + CO2 + PPi + AMP + L-Alanine + 4-Methyl-5--2-phosphoethyl-thiazole + 4-Hydroxy-benzylalcohol  (cytosol)
   Genes: (peg.1855 and peg.584 and peg.585) or (peg.1998 and peg.584 and peg.585) or (peg.2554 and peg.584 and peg.585) or (peg.2768 and peg.584 and peg.585)

221. aminopeptidase, EC 3.4.11.2
   H2O + ala-L-asp-L <=> L-Alanine + L-Aspartate  (cytosol)
   Genes: (peg.2008) or (peg.2816) or (peg.302) or (peg.330)

222. UDP-N-acetylmuramate:L-alanine ligase (ADP-forming), EC 6.3.2.8
   ATP + L-Alanine + UDP-MurNAc => ADP + Phosphate + H+ + UDP-N-acetylmuramoyl-L-alanine  (cytosol)
   Genes: peg.3048

223. UDP-N-acetylmuramoyl-L-alanine:D-glutamate ligase(ADP-forming), EC 6.3.2.9
   ATP + D-Glutamate + UDP-N-acetylmuramoyl-L-alanine => ADP + Phosphate + H+ + UDP-N-acetylmuramoyl-L-alanyl-D-glutamate  (cytosol)
   Genes: peg.3051

224. L-Aspartic acid:oxygen oxidoreductase (deaminating), EC 1.4.3.2
   H2O + O2 + L-Aspartate => NH3 + H2O2 + Oxaloacetate  (cytosol)
   Genes: peg.1815

225. L-Aspartate:ammonia ligase (AMP-forming), EC 6.3.1.1
   ATP + NH3 + L-Aspartate => PPi + AMP + L-Asparagine  (cytosol)
   Genes: GAP FILLING

226. L-Aspartate 1-carboxy-lyase, EC 4.1.1.11
   L-Aspartate + H+ => CO2 + beta-Alanine  (cytosol)
   Genes: GAP FILLING

227. L-methionine:oxidized-thioredoxin S-oxidoreductase, EC 1.8.4.13
   H2O + L-Methionine + trdox <=> L-Methionine S-oxide + trdrd  (cytosol)
   Genes: peg.3140

228. hydrogen peroxide reductase (thioredoxin), EC 1.11.1.-
   H2O2 + trdrd => 2 H2O + trdox  (cytosol)
   Genes: (peg.3259) or (peg.3424)

229. Ribonucleotide reductase: CTP, EC 1.17.4.2
   CTP + trdrd => H2O + dCTP + trdox  (cytosol)
   Genes: GAP FILLING

230. DNA synthesis
   0.884 dATP + 0.6692 dGTP + 0.6684 dCTP + 0.8807 TTP <=> 3.1023 PPi + DNA  (cytosol)
   Genes: (peg.1 and peg.1069 and peg.1121 and peg.128 and peg.1374 and peg.1819 and peg.1820 and peg.2138 and peg.2194 and peg.2217 and peg.2533 and peg.3 and peg.3069 and peg.3389 and peg.4 and peg.885 and peg.94 and peg.990) or (peg.1 and peg.1069 and peg.1121 and peg.128 and peg.1374 and peg.1819 and peg.1820 and peg.2194 and peg.2217 and peg.2533 and peg.3 and peg.3069 and peg.3096 and peg.3389 and peg.4 and peg.885 and peg.94 and peg.990) or (peg.1 and peg.1069 and peg.1121 and peg.128 and peg.1391 and peg.1819 and peg.1820 and peg.2138 and peg.2194 and peg.2217 and peg.2533 and peg.3 and peg.3069 and peg.3389 and peg.4 and peg.885 and peg.94 and peg.990) or (peg.1 and peg.1069 and peg.1121 and peg.128 and peg.1391 and peg.1819 and peg.1820 and peg.2194 and peg.2217 and peg.2533 and peg.3 and peg.3069 and peg.3096 and peg.3389 and peg.4 and peg.885 and peg.94 and peg.990)

231. dCTP aminohydrolase, EC 3.5.4.13
   H2O + H+ + dCTP => NH3 + dUTP  (cytosol)
   Genes: GAP FILLING

232. Indole-3-acetamide amidohydrolase, EC 3.5.1.4
   H2O + Indole-3-acetamide => NH3 + Indoleacetate  (cytosol)
   Genes: peg.29

233. Ammonia transport via diffusion
   NH3 [extracellular] <=> NH3 [cytosol]
   Genes: peg.932

234. Heme O synthase, EC 2.5.1.-
   H2O + Heme + Farnesyldiphosphate <=> PPi + hemeO  (cytosol)
   Genes: peg.222

235. Mercury (Hg+2) ABC transporter
   H2O [cytosol] + ATP [cytosol] + Hg2+ [cytosol] => ADP [cytosol] + Phosphate [cytosol] + H+ [cytosol] + Hg2+ [extracellular]
   Genes: peg.2436

236. L-Valine-ABC transport, EC 3.6.3.22
   H2O [cytosol] + ATP [cytosol] + L-Valine [extracellular] => ADP [cytosol] + Phosphate [cytosol] + H+ [cytosol] + L-Valine [cytosol]
   Genes: (peg.1718 and peg.1719 and peg.1720 and peg.1721 and peg.1722 and peg.1723) or (peg.1995) or (peg.3369 and peg.3370 and peg.3371 and peg.3372)

237. ATP:GTP 3'-pyrophosphotransferase, EC 2.7.6.5
   ATP + GTP <=> AMP + Guanosine 5'-triphosphate,3'-diphosphate  (cytosol)
   Genes: peg.2223

238. magnesium transport in/out via permease (no H+), EC 1.A.35.-.-
   Mg [extracellular] => Mg [cytosol]
   Genes: (peg.1390) or (peg.3300)

239. 2,3-Dihydroxy-3-methylbutanoate:NADP+ oxidoreductase (isomerizing), EC 1.1.1.86
   NADPH + H+ + ALCTT <=> NADP + 2,3-Dihydroxy-isovalerate  (cytosol)
   Genes: peg.1896

240. glycerol-3-phosphate acyltransferase (C18:0), EC 2.3.1.15
   Glycerol-3-phosphate + Octadecanoyl-ACP => ACP + 1-octadecanoyl-sn-glycerol 3-phosphate  (cytosol)
   Genes: peg.1589 and peg.503

241. L-lactate reversible transport via proton symport
   H+ [extracellular] + L-Lactate [extracellular] <=> H+ [cytosol] + L-Lactate [cytosol]
   Genes: (peg.1611) or (peg.225)

242. L-Leucine-ABC transport, EC 3.6.3.22
   H2O [cytosol] + ATP [cytosol] + L-Leucine [extracellular] => ADP [cytosol] + Phosphate [cytosol] + H+ [cytosol] + L-Leucine [cytosol]
   Genes: (peg.1718 and peg.1719 and peg.1720 and peg.1721 and peg.1722 and peg.1723) or (peg.1992) or (peg.1995) or (peg.3369 and peg.3370 and peg.3371 and peg.3372)

243. glycerol-3-phosphate acyltransferase (C14:0), EC 2.3.1.15
   Glycerol-3-phosphate + Myristoyl-ACP => ACP + 1-tetradecanoyl-sn-glycerol 3-phosphate  (cytosol)
   Genes: peg.1589 and peg.503

244. Undecaprenyl-diphospho-N-acetylmuramoyl-(N-acetylglucosamine)-, EC 6.3.1.2
   ATP + NH3 + Undecaprenyl-diphospho-N-acetylmuramoyl-(N-acetylglucosamine)-L-alanyl-D-glutamyl-L-lysyl-D-alanyl-D-alanine => ADP + Phosphate + H+ + Undecaprenyl-diphospho-N-acetylmuramoyl-(N-acetylglucosamine)-L-alanyl-D-glutaminyl-L-lysyl-D-alanyl-D-alanine  (cytosol)
   Genes: peg.1823

245. Hypoxanthine ion-coupled transport
   H+ [extracellular] + HYXN [extracellular] <=> H+ [cytosol] + HYXN [cytosol]
   Genes: peg.1011

246. ATP:lipoate adenylyltransferase, EC 2.7.7.63
   ATP + H+ + Lipoate <=> PPi + Lipoyl-AMP  (cytosol)
   Genes: peg.376

247. Biotin synthase, EC 2.8.1.6
   S-Adenosyl-L-methionine + S + Dethiobiotin => L-Methionine + H+ + BIOT + 5'-Deoxyadenosine  (cytosol)
   Genes: peg.1573

248. NCAIR synthetase and NCAIR mutase
   ATP + H2CO3 + AIR => ADP + Phosphate + H+ + 5'-Phosphoribosyl-4-carboxy-5-aminoimidazole  (cytosol)
   Genes: (peg.2293) or (peg.607)

249. ATP synthase (four protons for one ATP), EC 3.6.3.14
   ADP [cytosol] + Phosphate [cytosol] + 4 H+ [extracellular] <=> H2O [cytosol] + ATP [cytosol] + 3 H+ [cytosol]
   Genes: peg.108 and peg.109 and peg.110 and peg.111 and peg.112 and peg.113 and peg.114 and peg.331 and peg.332 and peg.334

250. ATP:Sedoheptulose 7-phosphate 1-phosphotransferase, EC 2.7.1.11
   ATP + Sedoheptulose7-phosphate <=> ADP + Sedoheptulose 1,7-bisphosphate  (cytosol)
   Genes: (peg.1692) or (peg.2055)

251. N-Ribosylnicotinamide:orthophosphate ribosyltransferase, EC 2.4.2.1
   Phosphate + N-Ribosylnicotinamide <=> Nicotinamide + Ribose 1-phosphate  (cytosol)
   Genes: peg.1652

252. Nicotinate D-ribonucleoside:orthophosphate ribosyltransferase, EC 2.4.2.1
   Phosphate + Nicotinate D-ribonucleoside <=> Niacin + Ribose 1-phosphate  (cytosol)
   Genes: peg.1652

253. O-Phospho-4-hydroxy-L-threonine phospho-lyase (adding water), EC 4.2.3.1
   H2O + 4-(Phosphonooxy)-threonine => Phosphate + H+ + 4-Hydroxy-L-threonine  (cytosol)
   Genes: peg.1684

254. 4-Guanidinobutanamide amidohydrolase, EC 3.5.1.4
   H2O + 4-Guanidinobutanamide => NH3 + 4-Guanidinobutanoate  (cytosol)
   Genes: peg.29

255. aminopeptidase, EC 3.4.11.2
   H2O + gly-pro-L => Glycine + H+ + L-Proline  (cytosol)
   Genes: (peg.2008) or (peg.2816) or (peg.302) or (peg.330)

256. Potassium ABC transporter, EC 3.6.3.10, 3.6.3.12, 7.2.2.d
   H2O [cytosol] + ATP [cytosol] + K+ [extracellular] => ADP [cytosol] + Phosphate [cytosol] + H+ [cytosol] + K+ [cytosol]
   Genes: peg.2464 and peg.2465 and peg.2466

257. 2-phenylacetamide amidohydrolase, EC 3.5.1.4
   H2O + H+ + 2-Phenylacetamide <=> NH3 + PACT  (cytosol)
   Genes: peg.29

258. cytochrome oxidase bo3 (ubiquinol-8: 2.5 protons)
   0.5 O2 [cytosol] + 2.5 H+ [cytosol] + Ubiquinol-8 [cytosol] => H2O [cytosol] + 2.5 H+ [extracellular] + Ubiquinone-8 [cytosol]
   Genes: (peg.1167) or (peg.1206 and peg.1207) or (peg.1629 and peg.1630) or (peg.2913)

259. UDPMurAc(oyl-L-Ala-D-gamma-Glu-L-Lys-D-Ala-D-Ala):undecaprenyl-, EC 2.7.8.13
   Undecaprenylphosphate + UDPMurAc(oyl-L-Ala-D-gamma-Glu-L-Lys-D-Ala-D-Ala) <=> UMP + MurAc(oyl-L-Ala-D-gamma-Glu-L-Lys-D-Ala-D-Ala)-diphospho- undecaprenol  (cytosol)
   Genes: peg.3052

260. ATP:nucleoside-phosphate phosphotransferase, EC 2.7.4.4
   ATP + UMP <=> ADP + UDP  (cytosol)
   Genes: peg.1906

261. UDPMurAc(oyl-L-Ala-D-gamma-Glu-L-Lys-D-Ala-D-Ala):undecaprenyl-, EC 2.7.8.13
   Undecaprenylphosphate + UDP-N-acetylmuramoyl-L-alanyl-D-glutamyl-6-carboxy-L-lysyl-D-alanyl- D-alanine <=> UMP + Undecaprenyl-diphospho-N-acetylmuramoyl-L-alanyl-D-glutamyl-meso-2-6-diaminopimeloyl-D-alanyl-D-alanine  (cytosol)
   Genes: peg.3052

262. UDP-N-acetylglucosamine-N-acetylmuramyl-(pentapeptide)pyrophosphoryl-undecaprenol N-acetylglucosamine transferase, EC 2.4.1.227
   UDP-N-acetylglucosamine + Undecaprenyl-diphospho-N-acetylmuramoyl-L-alanyl-D-glutamyl-meso-2-6-diaminopimeloyl-D-alanyl-D-alanine <=> UDP + Undecaprenyl-diphospho-N-acetylmuramoyl--N-acetylglucosamine-L-ala-D-glu-meso-2-6-diaminopimeloyl-D-ala-D-ala  (cytosol)
   Genes: peg.3049

263. Undecaprenyl-diphospho-N-acetylmuramoyl-(N-acetylglucosamine)-, EC 6.3.1.2
   ATP + NH3 + Undecaprenyl-diphospho-N-acetylmuramoyl--N-acetylglucosamine-L-ala-D-glu-meso-2-6-diaminopimeloyl-D-ala-D-ala => ADP + Phosphate + H+ + Undecaprenyl-diphospho-N-acetylmuramoyl-(N-acetylglucosamine)-L-alanyl-D-glutaminyl-meso-2,6-diaminopimeloyl-D-alanyl-D-alanine  (cytosol)
   Genes: peg.1823

264. UDP-N-acetylglucosamine-N-acetylmuramyl-(pentapeptide)pyrophosphoryl-undecaprenol N-acetylglucosamine transferase, EC 2.4.1.227
   UDP-N-acetylglucosamine + MurAc(oyl-L-Ala-D-gamma-Glu-L-Lys-D-Ala-D-Ala)-diphospho- undecaprenol <=> UDP + Undecaprenyl-diphospho-N-acetylmuramoyl-(N-acetylglucosamine)-L-alanyl-gamma-D-glutamyl-L-lysyl-D-alanyl-D-alanine  (cytosol)
   Genes: peg.3049

265. Undecaprenyl-diphospho-N-acetylmuramoyl-(N-acetylglucosamine)-, EC 6.3.1.2
   ATP + NH3 + Undecaprenyl-diphospho-N-acetylmuramoyl-(N-acetylglucosamine)-L-alanyl-gamma-D-glutamyl-L-lysyl-D-alanyl-D-alanine => ADP + Phosphate + H+ + Undecaprenyl-diphospho-N-acetylmuramoyl-(N-acetylglucosamine)-L-alanyl-D-isoglutaminyl-L-lysyl-D-alanyl-D-alanine  (cytosol)
   Genes: peg.1823